119857.297 (emmamglass/Bacterial_Pathogens_GENRE_Database): genome-scale metabolic model of Francisella tularensis subsp. holarctica
File 119857.297.sbml in the GitHub repository emmamglass/Bacterial_Pathogens_GENRE_Database.

The model has 1110 reactions, 1209 metabolites and 768 genes. Metabolites by compartment: cytosol 1171, extracellular 38.
The model file names no subsystems; reactions are grouped by the subsystem or pathway that their identifiers have in BiGG, VMH, KEGG or MetaCyc, so a group may be only a fragment of its pathway.

Subsystems (reactions, genes):
- Reactions with no subsystem: 128, 114
- Purine metabolism: 73, 80
- Pyrimidine metabolism: 63, 63
- Fatty acid biosynthesis: 42, 22
- Exchange and demand reactions: 39, 0
- Transport: 35, 0
- Porphyrin and chlorophyll metabolism: 27, 29
- Glycolysis / Gluconeogenesis: 25, 34
- Arginine and proline metabolism: 24, 27
- Metabolism of xenobiotics by cytochrome P450: 24, 7
- Glycine, serine and threonine metabolism: 23, 33
- Ubiquinone and other terpenoid-quinone biosynthesis: 23, 20
- Aminoacyl-tRNA biosynthesis: 20, 29
- Fatty acid elongation: 19, 3
- Phenylalanine, tyrosine and tryptophan biosynthesis: 18, 22
- Alanine, aspartate and glutamate metabolism: 18, 32
- Amino sugar and nucleotide sugar metabolism: 17, 24
- Cysteine and methionine metabolism: 16, 15
- Valine, leucine and isoleucine degradation: 15, 7
- Glycerophospholipid metabolism: 15, 19
- Nicotinate and nicotinamide metabolism: 14, 14
- Pentose phosphate pathway: 14, 15
- Lipopolysaccharide biosynthesis: 14, 17
- Folate biosynthesis: 13, 8
- One carbon pool by folate: 12, 13
- Citrate cycle (TCA cycle): 12, 14
- Drug metabolism - other enzymes: 12, 10
- Pantothenate and CoA biosynthesis: 12, 12
- Glutathione metabolism: 11, 13
- Vitamin B6 metabolism: 10, 11
- Terpenoid backbone biosynthesis: 10, 9
- Riboflavin metabolism: 10, 8
- Valine, leucine and isoleucine biosynthesis: 10, 7
- Chlorocyclohexane and chlorobenzene degradation: 10, 5
- Fructose and mannose metabolism: 9, 10
- Methane metabolism: 9, 10
- Phenylalanine metabolism: 9, 13
- Fatty Acid Degradation: 9, 8
- Starch and sucrose metabolism: 9, 11
- Pyruvate metabolism: 9, 14
- Chloroalkane and chloroalkene degradation: 8, 7
- Peptidoglycan biosynthesis: 7, 10
- Biotin metabolism: 7, 10
- Glycerolipid metabolism: 7, 9
- Tryptophan metabolism: 7, 8
- Galactose metabolism: 7, 6
- Selenocompound metabolism: 6, 19
- Propanoate metabolism: 6, 7
- Benzoate degradation: 6, 8
- Lysine degradation: 6, 7
- Glyoxylate and dicarboxylate metabolism: 5, 19
- Lysine biosynthesis: 5, 11
- Thiamine metabolism: 5, 5
- Taurine and hypotaurine metabolism: 5, 6
- Aminobenzoate degradation: 5, 6
- Naphthalene degradation: 5, 5
- Pentose and glucuronate interconversions: 5, 4
- Limonene and pinene degradation: 5, 2
- Inositol phosphate metabolism: 5, 2
- Nitrotoluene degradation: 4, 2
- beta-Alanine metabolism: 4, 6
- Drug metabolism - cytochrome P450: 4, 6
- Sphingolipid metabolism: 4, 3
- D-Glutamine and D-glutamate metabolism: 4, 5
- Toluene degradation: 4, 4
- Streptomycin biosynthesis: 4, 8
- Lipoic acid metabolism: 4, 2
- Primary bile acid biosynthesis: 4, 3
- Steroid biosynthesis: 4, 1
- Ether lipid metabolism: 3, 6
- Tyrosine metabolism: 3, 5
- Fluorobenzoate degradation: 3, 4
- fatty acid beta-oxidation II (peroxisome): 3, 1
- alpha-Linolenic acid metabolism: 3, 1
- Ascorbate and aldarate metabolism: 3, 3
- Synthesis and degradation of ketone bodies: 2, 3
- Nitrogen metabolism: 2, 5
- Carbon fixation in photosynthetic organisms: 2, 2
- Penicillin and cephalosporin biosynthesis: 2, 3
- molybdenum cofactor biosynthesis: 2, 3
- Caprolactam degradation: 2, 3
- Geraniol degradation: 2, 1
- Histidine metabolism: 2, 2
- D-Alanine metabolism: 2, 2
- Arachidonic acid metabolism: 2, 1
- yersiniabactin biosynthesis: 2, 0
- unsaturated, even numbered fatty acid beta-oxidation: 1, 1
- Glycosphingolipid biosynthesis - ganglio series: 1, 3
- cyanate degradation: 1, 3
- sulfide oxidation III (persulfide dioxygenase): 1, 1
- beta-alanine biosynthesis II: 1, 2
- Glucosinolate biosynthesis: 1, 2
- Biosynthesis of ansamycins: 1, 1
- Biosynthesis of unsaturated fatty acids: 1, 10
- pyruvate fermentation to acetate and lactate I: 1, 4
- superpathway of cytosolic glycolysis (plants), pyruvate dehydrogenase and TCA cycle: 1, 4
- Sulfur metabolism: 1, 1
- Ethylbenzene degradation: 1, 1
- Butirosin and neomycin biosynthesis: 1, 1
- Dioxin degradation: 1, 2
- Polycyclic aromatic hydrocarbon degradation: 1, 2
- C5-Branched dibasic acid metabolism: 1, 2
- Styrene degradation: 1, 2
- Kdo transfer to lipid IVA III (Chlamydia): 1, 1
- Retinol metabolism: 1, 3
- Steroid hormone biosynthesis: 1, 1
- Polyketide sugar unit biosynthesis: 1, 1
- superpathway of (Kdo)2-lipid A biosynthesis: 1, 1
- Zeatin biosynthesis: 1, 1
- Phenylpropanoid biosynthesis: 1, 2
- N-Glycan biosynthesis: 1, 1
- Insect hormone biosynthesis: 1, 1
- Cyanoamino acid metabolism: 1, 1
- L-methionine biosynthesis II (plants): 1, 0
- aldoxime degradation: 1, 0
- oleate biosynthesis III (cyanobacteria): 1, 0
- L-methionine biosynthesis IV (archaea): 1, 0
- superpathway of coenzyme A biosynthesis III (mammals): 1, 0
- holomycin biosynthesis: 1, 0
- lovastatin biosynthesis: 1, 0
- indolmycin biosynthesis: 1, 0
- nitrogen fixation I (ferredoxin): 1, 0

Biomass reaction Biomass Reaction: 0.4 Protein biosynthesis + 0.15 RNA transcription + 0.05 DNA replication + 0.05 Lipid + 0.2 Cofactor Pool + 20 H2O + 20 ATP => Biomass + 20 ADP + 20 Phosphate